One subsystem of MYb416 (Mvgnu/glyclact), a genome-scale metabolic model of an organism or community that the file does not name: 4 reactions.
The model file names no subsystems; reactions are grouped by the subsystem or pathway that their identifiers have in BiGG, VMH, KEGG or MetaCyc, so a group may be only a fragment of its pathway.

reaction | equation | compartment | EC | gene rule | PMID
3 4 dihydroxyphenylacetate 2 3 dioxygenase | 3-4-Dihydroxyphenylacetate + O2 -> 2-Hydroxy-5-carboxymethylmuconate-Semialdehyde + H+ | cytosol | 1.13.11.15 | - | -
4 carboxy 2 hydroxymuconate 6 semialdehyde dehydrogenase | 2-Hydroxy-5-carboxymethylmuconate-Semialdehyde + H2O + NAD+ -> 5-Carboxymethyl-2-hydroxymuconate + 2 H+ + NADH | cytosol | 1.1.1.312, 1.2.1.60 | - | -
5 carboxymethyl 2 hydroxymuconate delta isomerase | 5-Carboxymethyl-2-hydroxymuconate -> 5-Carboxy-2-oxohept-3-enedioate | cytosol | 5.3.3.10 | - | -
5 carboxy 2 oxohept 3 enedioate decarboxylation | 5-Carboxy-2-oxohept-3-enedioate + H+ -> 2-Hydroxyhepta-2-4-dienedioate + CO2 | cytosol | - | - | -

Subsystem: 4 hydroxyphenylacetate catabolism